AGORA 1.03 Streptococcus infantarius subsp. infantarius ATCC BAA-102: Cell wall biosynthesis
Organism: Streptococcus infantarius subsp. infantarius ATCC BAA-102
51 reactions and 22 genes.

reaction | equation | compartment | EC | gene rule | PMID
D-alanine-polyphosphoribitol ligase | 45 D-alanine + 45 ATP + Prenol-45n teichoic acid -> 45 AMP + 45 H2O + 45 Diphosphate + Prenol-45n teichoic acid-alanine substituted | cytosol | - | 471872.6.peg.26 and 471872.6.peg.27 and 471872.6.peg.28 and 471872.6.peg.29 | -
glucosamine-1-phosphate N-acetyltransferase | Acetyl-CoA + D-Glucosamine 1-phosphate -> N-Acetyl-D-glucosamine 1-phosphate + CoA + H+ | cytosol | 2.3.1.157, 2.3.1.4 | 471872.6.peg.1645 | -
glutamine synthetase (uaaAgld) | ATP + Ammonium + Undecaprenyl-diphospho-N-acetylmuramoyl-(N-acetylglucosamine)-L-alanyl-D-glutamyl-L-lysyl-D-alanyl-D-alanine -> ADP + H+ + phosphate + Undecaprenyl-diphospho-N-acetylmuramoyl-(N-acetylglucosamine)-L-alanyl-D-glutaminyl-L-lysyl-D-alanyl-D-alanine | cytosol | 6.3.1.2 | 471872.6.peg.851 | -
Hexadecanoyl(palmitoyl)-glycerol-3-phosphate O-acyltransferase | Glycerol 3-phosphate + fa6coa,Iso-C16:0 CoA Isohexadecanoyl-CoA <-> 1-hexadecanoyl-sn-glycerol 3-phosphate + CoA | cytosol | - | 471872.6.peg.327 and 471872.6.peg.937 | -
phosphoglucosamine mutase | D-Glucosamine 1-phosphate <-> D-Glucosamine 6-phosphate | cytosol | 5.4.2.10 | 471872.6.peg.1472 | -
Polyglycerol-phosphate alpha-glucosyltransferase | Prenol-45n teichoic acid + 45 UDPglucose <-> 45 H+ + Prenol-45n teichoic acid-glucose substituted + 45 UDP | cytosol | - | 471872.6.peg.1360 | -
Stearoyl-glycerol-3-phosphate O-acyltransferase | Glycerol 3-phosphate + Stearoyl-CoA (n-C18:0CoA) -> 1-octadecanoyl-sn-glycerol 3-phosphate + CoA | cytosol | - | 471872.6.peg.327 and 471872.6.peg.937 | -
Tetradecanoyl-CoA(myristoyl)-glycerol-3-phosphate O-acyltransferase | Glycerol 3-phosphate + Tetradecanoyl-CoA (n-C14:0CoA) <-> 1-tetradecanoyl-sn-glycerol 3-phosphate + CoA | cytosol | - | 471872.6.peg.327 and 471872.6.peg.937 | -
DTDP-4-Dehydrorhamnose 3, 5-Epimerase | dTDP-4-dehydro-6-deoxy-alpha-D-glucose(2-) -> dTDP-4-dehydro-6-deoxy-L-mannose(2-) | cytosol | 5.1.3.13 | 471872.6.peg.1259 | -
Myristoyl-lipoteichoic acid synthesis n=24 linked glucose substituted | Myristoyllipoteichoic acid (n=24), linked, unsubstituted + 24 UDPglucose <-> 24 H+ + Myristoyllipoteichoic acid (n=24), linked, glucose substituted + 24 UDP | cytosol | - | 471872.6.peg.1360 | -
Palmitoyl-lipoteichoic acid synthesis n=24 linked glucose substituted | Palmitoyllipoteichoic acid (n=24), linked, unsubstituted + 24 UDPglucose <-> 24 H+ + Palmitoyllipoteichoic acid (n=24), linked, glucose substituted + 24 UDP | cytosol | - | 471872.6.peg.1360 | -
Stearoyl-lipoteichoic acsd synthesis n=24 linked glucose substituted | Stearoyllipoteichoic acid (n=24), linked, unsubstituted + 24 UDPglucose <-> 24 H+ + Stearoyllipoteichoic acid (n=24), linked, glucose substituted + 24 UDP | cytosol | - | 471872.6.peg.1360 | -
Anteisopentadecanoyl-lipoteichoic acid synthesis n=24 linked glucose substituted | Anteisopentadecanoyllipoteichoic acid (n=24), linked, unsubstituted + 24 UDPglucose <-> Anteisopentadecanoyllipoteichoic acid (n=24), linked, glucose substituted + 24 H+ + 24 UDP | cytosol | - | 471872.6.peg.1360 | -
Anteisoheptadecanoyl-lipoteichoic acid synthesis n=24 linked glucose substituted | Anteisoheptadecanoyllipoteichoic acid (n=24), linked, unsubstituted + 24 UDPglucose <-> Anteisoheptadecanoyllipoteichoic acid (n=24), linked, glucose substituted + 24 H+ + 24 UDP | cytosol | - | 471872.6.peg.1360 | -
Isotetradecanoyl-lipoteichoic acid synthesis n=24 linked glucose substituted | Isotetradecanoyllipoteichoic acid (n=24), linked, unsubstituted + 24 UDPglucose <-> 24 H+ + Isotetradecanoyllipoteichoic acid (n=24), linked, glucose substituted + 24 UDP | cytosol | - | 471872.6.peg.1360 | -
Isopentadecanoyl-lipoteichoic acid synthesis n=24 linked glucose substituted | Isopentadecanoyllipoteichoic acid (n=24), linked, unsubstituted + 24 UDPglucose <-> 24 H+ + Isopentadecanoyllipoteichoic acid (n=24), linked, glucose substituted + 24 UDP | cytosol | - | 471872.6.peg.1360 | -
Isohexadecanoyl-lipoteichoic acid synthesis n=24 linked glucose substituted | Isohexadecanoyllipoteichoic acid (n=24), linked, unsubstituted + 24 UDPglucose <-> 24 H+ + Isohexadecanoyllipoteichoic acid (n=24), linked, glucose substituted + 24 UDP | cytosol | - | 471872.6.peg.1360 | -
Isoheptadecanoyl-lipoteichoic acid synthesis n=24 linked glucose substituted | Isoheptadecanoyllipoteichoic acid (n=24), linked, unsubstituted + 24 UDPglucose <-> 24 H+ + Isoheptadecanoyllipoteichoic acid (n=24), linked, glucose substituted + 24 UDP | cytosol | - | 471872.6.peg.1360 | -
Myristoyl-lipoteichoic acid synthesis n=24 unlinked D-alanine substituted | 24 D-alanine + 24 ATP + Myristoyllipoteichoic acid (n=24), linked, unsubstituted -> 24 AMP + 24 H2O + Myristoyllipoteichoic acid (n=24), linked, D-alanine substituted + 24 Diphosphate | cytosol | - | 471872.6.peg.26 | -
Palmitoyl-lipoteichoic acid synthesis n=24 unlinked D-alanine substituted | 24 D-alanine + 24 ATP + Palmitoyllipoteichoic acid (n=24), linked, unsubstituted -> 24 AMP + 24 H2O + Palmitoyllipoteichoic acid (n=24), linked, D-alanine substituted + 24 Diphosphate | cytosol | - | 471872.6.peg.26 | -
Stearoyl-lipoteichoic acid synthesis n=24 unlinked D-alanine substituted | 24 D-alanine + 24 ATP + Stearoyllipoteichoic acid (n=24), linked, unsubstituted -> 24 AMP + 24 H2O + 24 Diphosphate + Stearoyllipoteichoic acid (n=24), linked, D-alanine substituted | cytosol | - | 471872.6.peg.26 | -
Anteisopentadecanoyl-lipoteichoic acid synthesis n=24 unlinked D-alanine substituted | Anteisopentadecanoyllipoteichoic acid (n=24), linked, unsubstituted + 24 D-alanine + 24 ATP -> Anteisopentadecanoyllipoteichoic acid (n=24), linked, D-alanine substituted + 24 AMP + 24 H2O + 24 Diphosphate | cytosol | - | 471872.6.peg.26 | -
Anteisoheptadecanoyl-lipoteichoic acid synthesis n=24 unlinked D-alanine substituted | Anteisoheptadecanoyllipoteichoic acid (n=24), linked, unsubstituted + 24 D-alanine + 24 ATP -> Anteisoheptadecanoyllipoteichoic acid (n=24), linked, D-alanine substituted + 24 AMP + 24 H2O + 24 Diphosphate | cytosol | - | 471872.6.peg.26 | -
Isotetradecanoyl-lipoteichoic acid synthesis n=24 unlinked D-alanine substituted | 24 D-alanine + 24 ATP + Isotetradecanoyllipoteichoic acid (n=24), linked, unsubstituted -> 24 AMP + 24 H2O + Isotetradecanoyllipoteichoic acid (n=24), linked, D-alanine substituted + 24 Diphosphate | cytosol | - | 471872.6.peg.26 | -
Isopentadecanoyl-lipoteichoic acid synthesis n=24 unlinked D-alanine substituted | 24 D-alanine + 24 ATP + Isopentadecanoyllipoteichoic acid (n=24), linked, unsubstituted -> 24 AMP + 24 H2O + Isopentadecanoyllipoteichoic acid (n=24), linked, D-alanine substituted + 24 Diphosphate | cytosol | - | 471872.6.peg.26 | -
Isohexadecanoyl-lipoteichoic acid synthesis n=24 unlinked D-alanine substituted | 24 D-alanine + 24 ATP + Isohexadecanoyllipoteichoic acid (n=24), linked, unsubstituted -> 24 AMP + 24 H2O + Isohexadecanoyllipoteichoic acid (n=24), linked, D-alanine substituted + 24 Diphosphate | cytosol | - | 471872.6.peg.26 | -
Isoheptadecanoyl-lipoteichoic acid synthesis n=24 unlinked D-alanine substituted | 24 D-alanine + 24 ATP + Isoheptadecanoyllipoteichoic acid (n=24), linked, unsubstituted -> 24 AMP + 24 H2O + Isoheptadecanoyllipoteichoic acid (n=24), linked, D-alanine substituted + 24 Diphosphate | cytosol | - | 471872.6.peg.26 | -
myristoyl-lipoteichoic acid synthesis (n=24), linked, N-acetylglucosamine substituted | Myristoyllipoteichoic acid (n=24), linked, unsubstituted + 24 UDP-N-acetyl-alpha-D-glucosamine(2-) <-> 24 H+ + Myristoyllipoteichoic acid (n=24), linked, N-acetyl-D-glucosamine + 24 UDP | cytosol | - | 471872.6.peg.15 | -
palmitoyl-lipoteichoic acid synthesis (n=24), linked, N-acetylglucosamine substituted | Palmitoyllipoteichoic acid (n=24), linked, unsubstituted + 24 UDP-N-acetyl-alpha-D-glucosamine(2-) <-> 24 H+ + Palmitoyllipoteichoic acid (n=24), linked, N-acetyl-D-glucosamine + 24 UDP | cytosol | - | 471872.6.peg.15 | -
stearoyl-lipoteichoic acid synthesis (n=24), linked, N-acetylglucosamine substituted | Stearoyllipoteichoic acid (n=24), linked, unsubstituted + 24 UDP-N-acetyl-alpha-D-glucosamine(2-) <-> 24 H+ + Stearoyllipoteichoic acid (n=24), linked, N-acetyl-D-glucosamine + 24 UDP | cytosol | - | 471872.6.peg.15 | -
anteisopentadecanoyl-lipoteichoic acid synthesis (n=24), linked, N-acetylglucosamine substituted | Anteisopentadecanoyllipoteichoic acid (n=24), linked, unsubstituted + 24 UDP-N-acetyl-alpha-D-glucosamine(2-) <-> Anteisopentadecanoyllipoteichoic acid (n=24), linked, N-acetyl-D-glucosamine + 24 H+ + 24 UDP | cytosol | - | 471872.6.peg.15 | -
anteisoheptadecanoyl-lipoteichoic acid synthesis (n=24), linked, N-acetylglucosamine substituted | Anteisoheptadecanoyllipoteichoic acid (n=24), linked, unsubstituted + 24 UDP-N-acetyl-alpha-D-glucosamine(2-) <-> Anteisoheptadecanoyllipoteichoic acid (n=24), linked, N-acetyl-D-glucosamine + 24 H+ + 24 UDP | cytosol | - | 471872.6.peg.15 | -
isotetradecanoyl-lipoteichoic acid synthesis (n=24), linked, N-acetylglucosamine substituted | Isotetradecanoyllipoteichoic acid (n=24), linked, unsubstituted + 24 UDP-N-acetyl-alpha-D-glucosamine(2-) <-> 24 H+ + Isotetradecanoyllipoteichoic acid (n=24), linked, N-acetyl-D-glucosamine + 24 UDP | cytosol | - | 471872.6.peg.15 | -
isopentadecanoyl-lipoteichoic acid synthesis (n=24), linked, N-acetylglucosamine substituted | Isopentadecanoyllipoteichoic acid (n=24), linked, unsubstituted + 24 UDP-N-acetyl-alpha-D-glucosamine(2-) <-> 24 H+ + Isopentadecanoyllipoteichoic acid (n=24), linked, N-acetyl-D-glucosamine + 24 UDP | cytosol | - | 471872.6.peg.15 | -
isohexadecanoyl-lipoteichoic acid synthesis (n=24), linked, N-acetylglucosamine substituted | Isohexadecanoyllipoteichoic acid (n=24), linked, unsubstituted + 24 UDP-N-acetyl-alpha-D-glucosamine(2-) <-> 24 H+ + Isohexadecanoyllipoteichoic acid (n=24), linked, N-acetyl-D-glucosamine + 24 UDP | cytosol | - | 471872.6.peg.15 | -
isoheptadecanoyl-lipoteichoic acid synthesis (n=24), linked, N-acetylglucosamine substituted | Isoheptadecanoyllipoteichoic acid (n=24), linked, unsubstituted + 24 UDP-N-acetyl-alpha-D-glucosamine(2-) <-> 24 H+ + Isoheptadecanoyllipoteichoic acid (n=24), linked, N-acetyl-D-glucosamine + 24 UDP | cytosol | - | 471872.6.peg.15 | -
UDP-N-acetylenolpyruvoylglucosamine reductase | H+ + NADPH + UDP-N-acetyl-3-O-(1-carboxyvinyl)-D-glucosamine -> NADP+ + UDP-N-acetylmuramate | cytosol | 1.3.1.98 | 471872.6.peg.107 | -
UDP-N-acetylmuramoyl-L-alanine synthetase | L-alanine + ATP + UDP-N-acetylmuramate -> ADP + H+ + phosphate + UDP-N-acetylmuramoyl-L-alanine | cytosol | 6.3.2.8 | 471872.6.peg.1723 | -
UDP-N-acetylmuramoyl-L-alanyl-D-glutamate synthetase | ATP + D-Glutamate + UDP-N-acetylmuramoyl-L-alanine -> ADP + H+ + phosphate + UDP-N-acetylmuramoyl-L-alanyl-D-glutamate | cytosol | 6.3.2.9 | 471872.6.peg.564 | -
UDP-N-acetylmuramoyl-L-alanyl-D-glutamyl-meso-2,6-diaminopimelate synthetase | meso-2,6-Diaminoheptanedioate + ATP + UDP-N-acetylmuramoyl-L-alanyl-D-glutamate -> ADP + H+ + phosphate + UDP-N-acetylmuramoyl-L-alanyl-D-gamma-glutamyl-meso-2,6-diaminopimelate | cytosol | 6.3.2.13 | - | -
UDP-N-acetylmuramoyl-L-alanyl-D-glutamyl-meso-2,6-diaminopimeloyl-D-alanyl-D-alanine synthetase | D-Alanyl-D-alanine + ATP + UDP-N-acetylmuramoyl-L-alanyl-D-gamma-glutamyl-meso-2,6-diaminopimelate -> ADP + H+ + phosphate + UDP-N-acetylmuramoyl-L-alanyl-D-glutamyl-meso-2,6-diaminopimeloyl-D-alanyl-D-alanine | cytosol | 6.3.2.10 | 471872.6.peg.511 | -
phospho-N-acetylmuramoyl-pentapeptide-transferase (meso-2,6-diaminopimelate) | Undecaprenyl phosphate + UDP-N-acetylmuramoyl-L-alanyl-D-glutamyl-meso-2,6-diaminopimeloyl-D-alanyl-D-alanine -> Undecaprenyl-diphospho-N-acetylmuramoyl-L-alanyl-D-glutamyl-meso-2,6-diaminopimeloyl-D-alanyl-D-alanine + UMP | cytosol | 2.7.8.13 | 471872.6.peg.188 | -
UDP-N-acetylglucosamine-N-acetylmuramyl-(pentapeptide)pyrophosphoryl-undecaprenol N-acetylglucosamine transferase | UDP-N-acetyl-alpha-D-glucosamine(2-) + Undecaprenyl-diphospho-N-acetylmuramoyl-L-alanyl-D-glutamyl-meso-2,6-diaminopimeloyl-D-alanyl-D-alanine -> H+ + Undecaprenyl-diphospho-N-acetylmuramoyl-(N-acetylglucosamine)-L-ala-D-glu-meso-2,6-diaminopimeloyl-D-ala-D-ala + UDP | cytosol | 2.4.1.227 | 471872.6.peg.563 | -
glutamine synthetase (uaagmda) | ATP + Ammonium + Undecaprenyl-diphospho-N-acetylmuramoyl-(N-acetylglucosamine)-L-ala-D-glu-meso-2,6-diaminopimeloyl-D-ala-D-ala -> ADP + H+ + phosphate + Undecaprenyl-diphospho-N-acetylmuramoyl-(N-acetylglucosamine)-L-alanyl-D-glutaminyl-meso-2,6-diaminopimeloyl-D-alanyl-D-alanine | cytosol | 6.3.1.2 | 471872.6.peg.851 | -
Peptidoglycan subunit synthesis | Peptidoglycan polymer (n-1 subunits) + H+ + Undecaprenyl-diphospho-N-acetylmuramoyl-(N-acetylglucosamine)-L-ala-D-glu-meso-2,6-diaminopimeloyl-D-ala-D-ala -> Peptidoglycan polymer (n subunits) + CO2 + Undecaprenyl diphosphate | cytosol | - | 471872.6.peg.198 or 471872.6.peg.700 or 471872.6.peg.735 | -
undecaprenyl-diphosphatase | H2O + Undecaprenyl diphosphate -> H+ + phosphate + Undecaprenyl phosphate | cytosol | - | 471872.6.peg.17 | -
UDP-N-acetylglucosamine:undecaprenylphosphate N-acetylglucosamine -1-phosphate transferase | UDP-N-acetyl-alpha-D-glucosamine(2-) + Undecaprenyl phosphate -> UMP + Undecaprenyl diphospho N-acetyl-glucosamine | cytosol | - | 471872.6.peg.15 | -
phospho-N-acetylmuramoyl-pentapeptide-transferase (gamma-glutamate) | UDP-N-acetylmuramoyl-L-alanyl-gamma-D-glutamyl-L-lysyl-D-alanyl-D-alanine + Undecaprenyl phosphate -> Undecaprenyl-diphospho-N-acetylmuramoyl-L-alanyl-gamma-D-glutamyl-L-lysyl-D-alanyl-D-alanine + UMP | cytosol | 2.7.8.13 | 471872.6.peg.188 | -
UDP-N-acetylglucosamine-N-acetylmuramyl-(pentapeptide)pyrophosphoryl-undecaprenol N-acetylglucosamine transferase | Undecaprenyl-diphospho-N-acetylmuramoyl-L-alanyl-gamma-D-glutamyl-L-lysyl-D-alanyl-D-alanine + UDP-N-acetyl-alpha-D-glucosamine(2-) -> H+ + Undecaprenyl-diphospho-N-acetylmuramoyl-(N-acetylglucosamine)-L-alanyl-gamma-D-glutamyl-L-lysyl-D-alanyl-D-alanine + UDP | cytosol | 2.4.1.227 | 471872.6.peg.563 | -
glutamine synthetase (uaaGgla) | ATP + Ammonium + Undecaprenyl-diphospho-N-acetylmuramoyl-(N-acetylglucosamine)-L-alanyl-gamma-D-glutamyl-L-lysyl-D-alanyl-D-alanine -> ADP + H+ + phosphate + Undecaprenyl-diphospho-N-acetylmuramoyl-(N-acetylglucosamine)-L-alanyl-D-isoglutaminyl-L-lysyl-D-alanyl-D-alanine | cytosol | 6.3.1.2, 6.3.5.- | 471872.6.peg.851 | -
Undecaprenyl diphosphate synthase | Farnesyl diphosphate + 8 Isopentenyl diphosphate -> 8 Diphosphate + Undecaprenyl diphosphate | cytosol | 2.5.1, 2.5.1.31, 2.5.1. | - | -

Genes: 471872.6.peg.15, 471872.6.peg.26, 471872.6.peg.27, 471872.6.peg.28, 471872.6.peg.29, 471872.6.peg.1645, 471872.6.peg.851, 471872.6.peg.327, 471872.6.peg.937, 471872.6.peg.188, 471872.6.peg.198, 471872.6.peg.700, 471872.6.peg.735, 471872.6.peg.1472, 471872.6.peg.1360, 471872.6.peg.1259, 471872.6.peg.563, 471872.6.peg.564, 471872.6.peg.1723, 471872.6.peg.107, 471872.6.peg.17, 471872.6.peg.511